De Novo Triacylglycerol Biosynthesis TG(i-21:0/a-13:0/15:0) (SMP0041089, PW041993)

Organism: Homo sapiens
Category: Metabolic

Summary
A triglyceride (TG, triacylglycerol, TAG, or triacylglyceride) is an ester derived from glycerol and three fatty acids. Triglycerides are the main constituents of body fat in humans and other animals, as well as vegetable fat. They are also present in the blood to enable the bidirectional transference of adipose fat and blood glucose from the liver, and are a major component of human skin oils. (Wikipedia) De novo biosynthesis of triglycerides is also known as the phosphatidic acid pathway, and it is mainly associated with the liver and adipose tissue. All membrane-localized enzymes are coloured dark green in the image. First, dihydroxyacetone phosphate (or glycerone phosphate) from glycolysis is used by the cytosolic enzyme glycerol-3-phosphate dehydrogenase [NAD(+)] to synthesize sn-glycerol 3-phosphate. Second, the mitochondrial outer membrane enzyme glycerol-3-phosphate acyltransferase esterifies an acyl-group to the sn-1 position of sn-glycerol 3-phosphate to form 1-acyl-sn-glycerol 3-phosphate (lysophosphatidic acid or LPA). The next three steps are localized to the endoplasmic reticulum membrane. The enzyme 1-acyl-sn-glycerol-3-phosphate acyltransferase converts LPA into phosphatidic acid (1,2-diacyl-sn-glycerol 3-phosphate) by esterifying an acyl-group to the sn-2 position of the glycerol backbone. Next, magnesium-dependent phosphatidate phosphatase catalyzes the conversion of phosphatidic acid into diacylglycerol. Last, the enzyme diacylglycerol O-acyltransferase synthesizes triacylglycerol from diacylglycerol and a fatty acyl-CoA.

Reactions and transport
1. NADH + Dihydroxyacetone phosphate + Hydrogen Ion => NAD + Glycerol 3-phosphate; enzyme: Glycerol-3-phosphate dehydrogenase [NAD(+)], cytoplasmic (GPD1)
2. Isoheneicosanoyl-CoA + Glycerol 3-phosphate => Coenzyme A + LPA(i-21:0/0:0); enzyme: Glycerol-3-phosphate acyltransferase 1, mitochondrial (GPAM)
3. Anteisotridecanoyl-CoA + LPA(i-21:0/0:0) => Coenzyme A + PA(i-21:0/a-13:0); enzyme: 1-acyl-sn-glycerol-3-phosphate acyltransferase alpha (AGPAT1)
4. Water + PA(i-21:0/a-13:0) => DG(i-21:0/a-13:0/0:0) + Phosphate; enzyme: Phosphatidate phosphatase LPIN1 (LPIN1)
5. DG(i-21:0/a-13:0/0:0) + Pentadecanoyl-CoA => Coenzyme A + TG(i-21:0/a-13:0/15:0); enzyme: Diacylglycerol O-acyltransferase 1 (DGAT1)

Linked pathways
Glycolysis via Dihydroxyacetone phosphate

Proteins
Glycerol-3-phosphate acyltransferase 1, mitochondrial (GPAM, Q9HCL2); Glycerol-3-phosphate dehydrogenase [NAD(+)], cytoplasmic (GPD1, P21695); 1-acyl-sn-glycerol-3-phosphate acyltransferase alpha (AGPAT1, Q99943); Diacylglycerol O-acyltransferase 1 (DGAT1, O75907); Phosphatidate phosphatase LPIN1 (LPIN1, Q14693)

Metabolites
Anteisotridecanoyl-CoA; Coenzyme A; DG(i-21:0/a-13:0/0:0); Dihydroxyacetone phosphate; Glycerol 3-phosphate; Hydrogen Ion; Isoheneicosanoyl-CoA; LPA(i-21:0/0:0); NAD; NADH; PA(i-21:0/a-13:0); Pentadecanoyl-CoA; Phosphate; TG(i-21:0/a-13:0/15:0); Water

References
PMID 18238778, PMID 21873652, PMID 16214399, PMID 8944226, PMID 24549054, PMID 7772607, PMID 14702039, PMID 17974005